ZS_bin_24_pep (JianfengLiu1/Biohydrogen_GEMs_iMeta): Pentose phosphate pathway
Organism: an organism or community that the file does not name
9 reactions and 9 genes.
The model file names no subsystems; reactions are grouped by the subsystem or pathway that their identifiers have in BiGG, VMH, KEGG or MetaCyc, so a group may be only a fragment of its pathway.

- D-Glucose 6-phosphate <=> Beta D glucose 6 phosphate in the cytosol. Glucose 6 phosphate isomerase (EC 5.1.3.15, 5.3.1.9), encoded by ZS_bin_24_GM000662.
- 2-deoxy-alpha-D-ribose 1-phosphate => 2-Deoxy-D-ribose 5-phosphate + 2 H+ in the cytosol. PPM2_2, encoded by ZS_bin_24_GM000504.
- Alpha-D-Ribose 5-phosphate <=> D-Ribulose 5-phosphate in the cytosol. Ribose-5-phosphate isomerase (EC 5.3.1.6), encoded by ZS_bin_24_GM000685.
- D-Ribulose 5-phosphate <=> D-Xylulose 5-phosphate in the cytosol. Ribulose 5-phosphate 3-epimerase (EC 5.1.3.1), encoded by ZS_bin_24_GM000936.
- Alpha-D-Ribose 5-phosphate + D-Xylulose 5-phosphate <=> Glyceraldehyde 3-phosphate + Sedoheptulose 7-phosphate in the cytosol. Transketolase (EC 2.2.1.1), encoded by ZS_bin_24_GM000794 or ZS_bin_24_GM000795 or (ZS_bin_24_GM000794 and ZS_bin_24_GM000795).
- D-Erythrose 4-phosphate + D-Xylulose 5-phosphate <=> D-Fructose 6-phosphate + Glyceraldehyde 3-phosphate in the cytosol. Transketolase (EC 2.2.1.1), encoded by ZS_bin_24_GM000794 or ZS_bin_24_GM000795 or (ZS_bin_24_GM000794 and ZS_bin_24_GM000795).
- ATP + Sedoheptulose 7-phosphate => ADP + H+ + Sedoheptulose 1,7-bisphosphate in the cytosol. Phosphofructokinase (s7p) (EC 2.7.1.11), encoded by ZS_bin_24_GM000278.
- Sedoheptulose 1,7-bisphosphate <=> Dihydroxyacetone phosphate + D-Erythrose 4-phosphate in the cytosol. Sedoheptulose 1,7-bisphosphate D-glyceraldehyde-3-phosphate-lyase (EC 4.1.2.13), encoded by ZS_bin_24_GM000250.
- H2O + Sedoheptulose 1,7-bisphosphate => Phosphate + Sedoheptulose 7-phosphate in the cytosol. Sedoheptulose-bisphosphatase (EC 3.1.3.11, 3.1.3.37), encoded by ZS_bin_24_GM000858.

Genes: ZS_bin_24_GM000250, ZS_bin_24_GM000662, ZS_bin_24_GM000278, ZS_bin_24_GM000504, ZS_bin_24_GM000936, ZS_bin_24_GM000685, ZS_bin_24_GM000858, ZS_bin_24_GM000794, ZS_bin_24_GM000795